filtered-Reactions.tbl (DriesClose/Validation-PaRMMoSaHN): UDP-N-acetyl-D-glucosamine biosynthesis II
Organism: an organism or community that the file does not name
12 reactions and 6 genes.

1. ATP:D-glucose 6-phosphotransferase (rxn00216_c0), EC 2.7.1.1, 2.7.1.2
   D-Glucose + ATP → H+ + ADP + D-glucose-6-phosphate  (cytosol)
   Genes: MAHDIM_11645

2. D-glucose-6-phosphate aldose-ketose-isomerase (rxn00558_c0), EC 5.3.1.9
   D-glucose-6-phosphate ⇌ D-fructose-6-phosphate  (cytosol)
   Genes: MAHDIM_12300

3. L-glutamine:D-fructose-6-phosphate isomerase (deaminating) (rxn00555_c0), EC 2.6.1.16, 5.3.1.19
   L-Glutamine + D-fructose-6-phosphate ⇌ L-Glutamate + D-Glucosamine phosphate  (cytosol)
   Genes: MAHDIM_06085

4. L-glutamine:D-fructose-6-phosphate isomerase (deaminating) (rxn15064_c0), EC 2.6.1.16, 5.3.1.19
   L-Glutamine + 6-O-phosphonato-beta-D-fructofuranose ⇌ L-Glutamate + D-Glucosamine phosphate  (cytosol)
   Genes: MAHDIM_06085

5. Acetyl-CoA:D-glucosamine-6-phosphate N-acetyltransferase (rxn01483_c0), EC 2.3.1.4
   Acetyl-CoA + D-Glucosamine phosphate → H+ + CoA + N-Acetyl-D-glucosamine 6-phosphate  (cytosol)
   Genes: MAHDIM_00875

6. N-Acetyl-D-glucosamine 1-phosphate 1,6-phosphomutase (rxn01505_c0), EC 5.4.2.3, 2.7.5.2
   N-Acetyl-D-glucosamine 6-phosphate ⇌ N-Acetyl-D-glucosamine1-phosphate  (cytosol)
   Genes: MAHDIM_02760

7. UTP:N-acetyl-alpha-D-glucosamine-1-phosphate uridylyltransferase (rxn00293_c0), EC 2.7.7.23
   UTP + N-Acetyl-D-glucosamine1-phosphate ⇌ PPi + UDP-N-acetylglucosamine  (cytosol)
   Genes: MAHDIM_10935

8. beta-D-Glucose 6-phosphate ketol-isomerase (rxn02380_c0), EC 5.3.1.9
   beta-D-Glucose 6-phosphate ⇌ D-fructose-6-phosphate  (cytosol)
   Genes: MAHDIM_12300

9. alpha-D-Glucose 6-phosphate ketol-isomerase (rxn01977_c0), EC 5.3.1.9
   D-glucose-6-phosphate ⇌ beta-D-Glucose 6-phosphate  (cytosol)
   Genes: MAHDIM_12300

10. ATP:beta-D-glucose 6-phosphotransferase (rxn01169_c0), EC 2.7.1.1, 2.7.1.2
   beta-D-Glucose + ATP → H+ + ADP + beta-D-Glucose 6-phosphate  (cytosol)
   Genes: MAHDIM_11645

11. ATP:alpha-D-glucose 6-phosphotransferase (rxn15249_c0), EC 2.7.1.1, 2.7.1.2
   ATP + ALPHA-D-GLUCOSE → H+ + ADP + 6-O-phosphonato-alpha-D-glucopyranose  (cytosol)
   Genes: MAHDIM_11645

12. alpha-D-Glucose 6-phosphate ketol-isomerase (rxn15364_c0), EC 5.3.1.9
   6-O-phosphonato-alpha-D-glucopyranose ⇌ 6-O-phosphonato-beta-D-fructofuranose  (cytosol)
   Genes: MAHDIM_12300